One subsystem of mbry_add_from_modelseed_1 (xinlia/BuildGEM), a genome-scale metabolic model of Methylocystis bryophila: 11 reactions.
The model file names no subsystems; reactions are grouped by the subsystem or pathway that their identifiers have in BiGG, VMH, KEGG or MetaCyc, so a group may be only a fragment of its pathway.

1. 3'-Phospho-5'-adenylyl sulfate 3'-phosphohydrolase, EC 3.1.3.7
   H2O + 3-phosphoadenylylsulfate => Phosphate + APS  (cytosol)

2. adenosine 3',5'-bisphosphate,sulfite:oxidized-thioredoxin oxidoreductase (3'-phosphoadenosine-5'-phosphosulfate -forming), EC 1.8.4.8
   3-phosphoadenylylsulfate + trdrd => Adenosine 3-5-bisphosphate + H+ + Sulfite + trdox  (cytosol)

3. hydrogen-sulfide:NADP+ oxidoreductase, EC 1.8.1.2, 1.8.2.2
   3 H2O + 3 NADP + H2S <=> 3 NADPH + 3 H+ + Sulfite  (cytosol)

4. nan
   Dimethyl sulfone + 2 O2 + 2 FMNH2 => methanesulfonate + 2 H2O + 2 FMN + Formaldehyde + H+  (cytosol)

5. methanesulfonate,NADH:oxygen oxidoreductase, EC 1.14.13.111
   NADH + O2 + H+ + methanesulfonate => H2O + NAD + Formaldehyde + Sulfite  (cytosol)

6. FMNH2-dependent monooxygenase (methanesulfonate), EC 1.14.14.34
   O2 + FMNH2 + methanesulfonate => H2O + FMN + Formaldehyde + Sulfite  (cytosol)

7. Methanethiol:oxygen oxidoreductase, EC 1.8.3.4
   H2O + O2 + MTTL => H2O2 + Formaldehyde + H+ + H2S  (cytosol)

8. sulfide:quinone oxidoreductase, EC 1.8.5.-
   H2S + C15602 => (Sulfide)n + Reduced quinone  (cytosol)

9. thiosulfate:cyanide sulfurtranserase, EC 2.8.1.1
   HCN + H2S2O3 => Thiocyanate + H+ + Sulfite  (cytosol)

10. nan
   5 H2O + 8 Cytochrome c3+ + H2S2O3 => 2 Sulfate + 11 H+ + 8 Cytochrome c2+  (cytosol)

11. alkanesulfonate, reduced-FMN:oxygen oxidoreductase, EC 1.14.14.5
   Alkanesulfonate + O2 + FMNH2 => H2O + FMN + Sulfite + RCHO  (cytosol)

Subsystem: Sulfur metabolism